One subsystem of AGORA2 Bifidobacterium bifidum ATCC 29521, a genome-scale metabolic model of Bifidobacterium bifidum ATCC 29521, version 2.01: 4 reactions and 4 genes.

1. L-arabinitol:NADP oxidoreductase, EC 1.1.1.21
   L-arabinitol + NADP+ <-> L-arabinose + H+ + NADPH  (cytosol)
   Genes: BBBF_RS02580 or BBBF_RS02585 or BBBF_RS04805

2. L-arabinose isomerase, EC 5.3.1.4
   L-arabinose <-> L-Ribulose  (cytosol)

3. L-ribulose-phosphate 4-epimerase, EC 5.1.3.4
   L-Ribulose 5-phosphate <-> D-xylulose 5-phosphate(2-)  (cytosol)
   Genes: BBBF_RS01860

4. xylose isomerase, EC 5.3.1.5
   aldehydo-D-xylose <-> D-xylulose  (cytosol)

Genes: BBBF_RS02580, BBBF_RS02585, BBBF_RS04805, BBBF_RS01860

Subsystem: Pentose and glucuronate interconversions